Primary bile acid biosynthesis in Faecalibacterium prausnitzii 6 (metagenomic species pangenome msp_0639)
Subsystem of Gut microbiome atlas model msp_0639, a genome-scale metabolic model of Faecalibacterium prausnitzii 6 (metagenomic species pangenome msp_0639). It holds 4 reactions.
The model file names no subsystems; reactions are grouped by the subsystem or pathway that their identifiers have in BiGG, VMH, KEGG or MetaCyc, so a group may be only a fragment of its pathway.

1. Taurocholate amidohydrolase (rxn02015), EC 3.5.1.24
   H2O + Taurocholate <-> Taurine + Cholate  (cytosol)

2. chenodeoxycholoyltaurine amidohydrolase (rxn02796), EC 3.5.1.24, 3.5.1.74
   H2O + Taurochenodeoxycholate <-> Taurine + Chenodiol  (cytosol)

3. Glycochenodeoxycholate amidohydrolase (rxn02795), EC 3.5.1.24
   H2O + Glycochenodeoxycholate <-> Glycine + Chenodiol  (cytosol)

4. Glycocholate amidohydrolase (rxn04068), EC 3.5.1.24
   H2O + Glycocholate <-> Glycine + Cholate  (cytosol)